One subsystem of The Consensus Genome-Scale Metabolic Model of Yeast (hongzhonglu/digital_cell_course), a genome-scale metabolic model of Saccharomyces cerevisiae S288C: 334 reactions and 20 genes (part 3 of 3).

218. MLCL (1-18:0, 2-16:1, 4-16:1):PC (1-18:1, 2-16:1) acyltransferase, mitochondrial membrane, EC 2.3.1.23
   monolysocardiolipin (1-18:0, 2-16:1, 4-16:1) + phosphatidylcholine (1-18:1, 2-16:1) <=> cardiolipin (1-18:0, 2-16:1, 3-16:1, 4-16:1) + 1-acylglycerophosphocholine (18:1)  (mitochondrial membrane)
   Genes: TAZ1 [YPR140W]
   Evidence: PMID 22345606

219. CL (1-18:0, 2-16:1, 3-16:1, 4-16:1) phospholipase (1-position), mitochondrial membrane, EC 3.5.1.-
   H2O + cardiolipin (1-18:0, 2-16:1, 3-16:1, 4-16:1) => H+ + monolysocardiolipin (2-16:1, 3-16:1, 4-16:1) + stearate  (mitochondrial membrane)
   Genes: CLD1 [YGR110W]
   Evidence: PMID 22345606

220. MLCL (1-18:0, 2-16:1, 4-16:1):PC (1-16:0, 2-16:1) acyltransferase, mitochondrial membrane, EC 2.3.1.23
   monolysocardiolipin (1-18:0, 2-16:1, 4-16:1) + phosphatidylcholine (1-16:0, 2-16:1) <=> cardiolipin (1-18:0, 2-16:1, 3-16:1, 4-16:1) + 1-acylglycerophosphocholine (16:0)  (mitochondrial membrane)
   Genes: TAZ1 [YPR140W]
   Evidence: PMID 22345606

221. MLCL (1-18:0, 2-16:1, 4-16:1):PC (1-16:1, 2-16:1) acyltransferase, mitochondrial membrane, EC 2.3.1.23
   monolysocardiolipin (1-18:0, 2-16:1, 4-16:1) + phosphatidylcholine (1-16:1, 2-16:1) <=> cardiolipin (1-18:0, 2-16:1, 3-16:1, 4-16:1) + 1-acylglycerophosphocholine (16:1)  (mitochondrial membrane)
   Genes: TAZ1 [YPR140W]
   Evidence: PMID 22345606

222. MLCL (1-18:0, 2-16:1, 4-16:1):PC (1-18:0, 2-16:1) acyltransferase, mitochondrial membrane, EC 2.3.1.23
   monolysocardiolipin (1-18:0, 2-16:1, 4-16:1) + phosphatidylcholine (1-18:0, 2-16:1) <=> cardiolipin (1-18:0, 2-16:1, 3-16:1, 4-16:1) + 1-acylglycerophosphocholine (18:0)  (mitochondrial membrane)
   Genes: TAZ1 [YPR140W]
   Evidence: PMID 22345606

223. MLCL (1-16:0, 2-16:1, 4-18:1):PC (1-18:0, 2-18:1) acyltransferase, mitochondrial membrane, EC 2.3.1.23
   monolysocardiolipin (1-16:0, 2-16:1, 4-18:1) + phosphatidylcholine (1-18:0, 2-18:1) <=> 1-acylglycerophosphocholine (18:0) + cardiolipin (1-16:0, 2-16:1, 3-18:1, 4-18:1)  (mitochondrial membrane)
   Genes: TAZ1 [YPR140W]
   Evidence: PMID 22345606

224. MLCL (1-16:1, 2-16:1, 4-18:1):PC (1-18:0, 2-18:1) acyltransferase, mitochondrial membrane, EC 2.3.1.23
   monolysocardiolipin (1-16:1, 2-16:1, 4-18:1) + phosphatidylcholine (1-18:0, 2-18:1) <=> 1-acylglycerophosphocholine (18:0) + cardiolipin (1-16:1, 2-16:1, 3-18:1, 4-18:1)  (mitochondrial membrane)
   Genes: TAZ1 [YPR140W]
   Evidence: PMID 22345606

225. MLCL (1-18:0, 2-16:1, 4-16:1):PC (1-18:0, 2-18:1) acyltransferase, mitochondrial membrane, EC 2.3.1.23
   monolysocardiolipin (1-18:0, 2-16:1, 4-16:1) + phosphatidylcholine (1-18:0, 2-18:1) <=> cardiolipin (1-18:0, 2-16:1, 3-18:1, 4-16:1) + 1-acylglycerophosphocholine (18:0)  (mitochondrial membrane)
   Genes: TAZ1 [YPR140W]
   Evidence: PMID 22345606

226. CL (1-18:0, 2-16:1, 3-18:1, 4-16:1) phospholipase (1-position), mitochondrial membrane, EC 3.5.1.-
   H2O + cardiolipin (1-18:0, 2-16:1, 3-18:1, 4-16:1) => H+ + monolysocardiolipin (2-16:1, 3-18:1, 4-16:1) + stearate  (mitochondrial membrane)
   Genes: CLD1 [YGR110W]
   Evidence: PMID 22345606

227. MLCL (1-18:0, 2-16:1, 4-16:1):PC (1-16:0, 2-18:1) acyltransferase, mitochondrial membrane, EC 2.3.1.23
   monolysocardiolipin (1-18:0, 2-16:1, 4-16:1) + phosphatidylcholine (1-16:0, 2-18:1) <=> cardiolipin (1-18:0, 2-16:1, 3-18:1, 4-16:1) + 1-acylglycerophosphocholine (16:0)  (mitochondrial membrane)
   Genes: TAZ1 [YPR140W]
   Evidence: PMID 22345606

228. MLCL (1-18:0, 2-16:1, 4-16:1):PC (1-16:1, 2-18:1) acyltransferase, mitochondrial membrane, EC 2.3.1.23
   monolysocardiolipin (1-18:0, 2-16:1, 4-16:1) + phosphatidylcholine (1-16:1, 2-18:1) <=> cardiolipin (1-18:0, 2-16:1, 3-18:1, 4-16:1) + 1-acylglycerophosphocholine (16:1)  (mitochondrial membrane)
   Genes: TAZ1 [YPR140W]
   Evidence: PMID 22345606

229. MLCL (1-18:0, 2-16:1, 4-16:1):PC (1-18:1, 2-18:1) acyltransferase, mitochondrial membrane, EC 2.3.1.23
   monolysocardiolipin (1-18:0, 2-16:1, 4-16:1) + phosphatidylcholine (1-18:1, 2-18:1) <=> cardiolipin (1-18:0, 2-16:1, 3-18:1, 4-16:1) + 1-acylglycerophosphocholine (18:1)  (mitochondrial membrane)
   Genes: TAZ1 [YPR140W]
   Evidence: PMID 22345606

230. MLCL (1-18:0, 2-16:1, 4-18:1):PC (1-18:1, 2-16:1) acyltransferase, mitochondrial membrane, EC 2.3.1.23
   monolysocardiolipin (1-18:0, 2-16:1, 4-18:1) + phosphatidylcholine (1-18:1, 2-16:1) <=> cardiolipin (1-18:0, 2-16:1, 3-16:1, 4-18:1) + 1-acylglycerophosphocholine (18:1)  (mitochondrial membrane)
   Genes: TAZ1 [YPR140W]
   Evidence: PMID 22345606

231. CL (1-18:0, 2-16:1, 3-16:1, 4-18:1) phospholipase (1-position), mitochondrial membrane, EC 3.5.1.-
   H2O + cardiolipin (1-18:0, 2-16:1, 3-16:1, 4-18:1) => H+ + monolysocardiolipin (2-16:1, 3-16:1, 4-18:1) + stearate  (mitochondrial membrane)
   Genes: CLD1 [YGR110W]
   Evidence: PMID 22345606

232. MLCL (1-18:0, 2-16:1, 4-18:1):PC (1-16:0, 2-16:1) acyltransferase, mitochondrial membrane, EC 2.3.1.23
   monolysocardiolipin (1-18:0, 2-16:1, 4-18:1) + phosphatidylcholine (1-16:0, 2-16:1) <=> cardiolipin (1-18:0, 2-16:1, 3-16:1, 4-18:1) + 1-acylglycerophosphocholine (16:0)  (mitochondrial membrane)
   Genes: TAZ1 [YPR140W]
   Evidence: PMID 22345606

233. MLCL (1-18:0, 2-16:1, 4-18:1):PC (1-16:1, 2-16:1) acyltransferase, mitochondrial membrane, EC 2.3.1.23
   monolysocardiolipin (1-18:0, 2-16:1, 4-18:1) + phosphatidylcholine (1-16:1, 2-16:1) <=> cardiolipin (1-18:0, 2-16:1, 3-16:1, 4-18:1) + 1-acylglycerophosphocholine (16:1)  (mitochondrial membrane)
   Genes: TAZ1 [YPR140W]
   Evidence: PMID 22345606

234. MLCL (1-18:0, 2-16:1, 4-18:1):PC (1-18:0, 2-16:1) acyltransferase, mitochondrial membrane, EC 2.3.1.23
   monolysocardiolipin (1-18:0, 2-16:1, 4-18:1) + phosphatidylcholine (1-18:0, 2-16:1) <=> cardiolipin (1-18:0, 2-16:1, 3-16:1, 4-18:1) + 1-acylglycerophosphocholine (18:0)  (mitochondrial membrane)
   Genes: TAZ1 [YPR140W]
   Evidence: PMID 22345606

235. MLCL (1-18:0, 2-16:1, 4-18:1):PC (1-18:0, 2-18:1) acyltransferase, mitochondrial membrane, EC 2.3.1.23
   monolysocardiolipin (1-18:0, 2-16:1, 4-18:1) + phosphatidylcholine (1-18:0, 2-18:1) <=> 1-acylglycerophosphocholine (18:0) + cardiolipin (1-18:0, 2-16:1, 3-18:1, 4-18:1)  (mitochondrial membrane)
   Genes: TAZ1 [YPR140W]
   Evidence: PMID 22345606

236. MLCL (1-18:1, 2-16:1, 4-18:1):PC (1-18:0, 2-18:1) acyltransferase, mitochondrial membrane, EC 2.3.1.23
   monolysocardiolipin (1-18:1, 2-16:1, 4-18:1) + phosphatidylcholine (1-18:0, 2-18:1) <=> 1-acylglycerophosphocholine (18:0) + cardiolipin (1-18:1, 2-16:1, 3-18:1, 4-18:1)  (mitochondrial membrane)
   Genes: TAZ1 [YPR140W]
   Evidence: PMID 22345606

237. MLCL (1-16:0, 2-18:1, 4-16:1):PC (1-18:0, 2-16:1) acyltransferase, mitochondrial membrane, EC 2.3.1.23
   monolysocardiolipin (1-16:0, 2-18:1, 4-16:1) + phosphatidylcholine (1-18:0, 2-16:1) <=> cardiolipin (1-16:0, 2-18:1, 3-16:1, 4-16:1) + 1-acylglycerophosphocholine (18:0)  (mitochondrial membrane)
   Genes: TAZ1 [YPR140W]
   Evidence: PMID 22345606

238. CL (1-16:0, 2-18:1, 3-16:1, 4-16:1) phospholipase (1-position), mitochondrial membrane, EC 3.5.1.-
   H2O + cardiolipin (1-16:0, 2-18:1, 3-16:1, 4-16:1) => H+ + palmitate + monolysocardiolipin (2-18:1, 3-16:1, 4-16:1)  (mitochondrial membrane)
   Genes: CLD1 [YGR110W]
   Evidence: PMID 22345606

239. MLCL (2-18:1, 3-16:1, 4-16:1):PC (1-16:0, 2-18:1) acyltransferase, mitochondrial membrane, EC 2.3.1.23
   monolysocardiolipin (2-18:1, 3-16:1, 4-16:1) + phosphatidylcholine (1-16:0, 2-18:1) <=> 1-acylglycerophosphocholine (16:0) + cardiolipin (1-18:1, 2-18:1, 3-16:1, 4-16:1)  (mitochondrial membrane)
   Genes: TAZ1 [YPR140W]
   Evidence: PMID 22345606

240. MLCL (2-18:1, 3-16:0, 4-16:1):PC (1-16:0, 2-18:1) acyltransferase, mitochondrial membrane, EC 2.3.1.23
   monolysocardiolipin (2-18:1, 3-16:0, 4-16:1) + phosphatidylcholine (1-16:0, 2-18:1) <=> 1-acylglycerophosphocholine (16:0) + cardiolipin (1-18:1, 2-18:1, 3-16:0, 4-16:1)  (mitochondrial membrane)
   Genes: TAZ1 [YPR140W]
   Evidence: PMID 22345606

241. MLCL (2-18:1, 3-18:0, 4-16:1):PC (1-16:0, 2-18:1) acyltransferase, mitochondrial membrane, EC 2.3.1.23
   monolysocardiolipin (2-18:1, 3-18:0, 4-16:1) + phosphatidylcholine (1-16:0, 2-18:1) <=> 1-acylglycerophosphocholine (16:0) + cardiolipin (1-18:1, 2-18:1, 3-18:0, 4-16:1)  (mitochondrial membrane)
   Genes: TAZ1 [YPR140W]
   Evidence: PMID 22345606

242. MLCL (2-18:1, 3-18:1, 4-16:1):PC (1-16:0, 2-18:1) acyltransferase, mitochondrial membrane, EC 2.3.1.23
   monolysocardiolipin (2-18:1, 3-18:1, 4-16:1) + phosphatidylcholine (1-16:0, 2-18:1) <=> 1-acylglycerophosphocholine (16:0) + cardiolipin (1-18:1, 2-18:1, 3-18:1, 4-16:1)  (mitochondrial membrane)
   Genes: TAZ1 [YPR140W]
   Evidence: PMID 22345606

243. MLCL (2-18:1, 3-16:0, 4-18:1):PC (1-16:0, 2-18:1) acyltransferase, mitochondrial membrane, EC 2.3.1.23
   monolysocardiolipin (2-18:1, 3-16:0, 4-18:1) + phosphatidylcholine (1-16:0, 2-18:1) <=> 1-acylglycerophosphocholine (16:0) + cardiolipin (1-18:1, 2-18:1, 3-16:0, 4-18:1)  (mitochondrial membrane)
   Genes: TAZ1 [YPR140W]
   Evidence: PMID 22345606

244. MLCL (2-18:1, 3-16:1, 4-18:1):PC (1-16:0, 2-18:1) acyltransferase, mitochondrial membrane, EC 2.3.1.23
   monolysocardiolipin (2-18:1, 3-16:1, 4-18:1) + phosphatidylcholine (1-16:0, 2-18:1) <=> 1-acylglycerophosphocholine (16:0) + cardiolipin (1-18:1, 2-18:1, 3-16:1, 4-18:1)  (mitochondrial membrane)
   Genes: TAZ1 [YPR140W]
   Evidence: PMID 22345606

245. MLCL (1-16:0, 2-16:1, 4-18:1):PC (1-16:0, 2-18:1) acyltransferase, mitochondrial membrane, EC 2.3.1.23
   monolysocardiolipin (1-16:0, 2-16:1, 4-18:1) + phosphatidylcholine (1-16:0, 2-18:1) <=> 1-acylglycerophosphocholine (16:0) + cardiolipin (1-16:0, 2-16:1, 3-18:1, 4-18:1)  (mitochondrial membrane)
   Genes: TAZ1 [YPR140W]
   Evidence: PMID 22345606

246. MLCL (1-16:1, 2-16:1, 4-18:1):PC (1-16:0, 2-18:1) acyltransferase, mitochondrial membrane, EC 2.3.1.23
   monolysocardiolipin (1-16:1, 2-16:1, 4-18:1) + phosphatidylcholine (1-16:0, 2-18:1) <=> 1-acylglycerophosphocholine (16:0) + cardiolipin (1-16:1, 2-16:1, 3-18:1, 4-18:1)  (mitochondrial membrane)
   Genes: TAZ1 [YPR140W]
   Evidence: PMID 22345606

247. MLCL (1-18:0, 2-16:1, 4-18:1):PC (1-16:0, 2-18:1) acyltransferase, mitochondrial membrane, EC 2.3.1.23
   monolysocardiolipin (1-18:0, 2-16:1, 4-18:1) + phosphatidylcholine (1-16:0, 2-18:1) <=> 1-acylglycerophosphocholine (16:0) + cardiolipin (1-18:0, 2-16:1, 3-18:1, 4-18:1)  (mitochondrial membrane)
   Genes: TAZ1 [YPR140W]
   Evidence: PMID 22345606

248. MLCL (1-18:1, 2-16:1, 4-18:1):PC (1-16:0, 2-18:1) acyltransferase, mitochondrial membrane, EC 2.3.1.23
   monolysocardiolipin (1-18:1, 2-16:1, 4-18:1) + phosphatidylcholine (1-16:0, 2-18:1) <=> 1-acylglycerophosphocholine (16:0) + cardiolipin (1-18:1, 2-16:1, 3-18:1, 4-18:1)  (mitochondrial membrane)
   Genes: TAZ1 [YPR140W]
   Evidence: PMID 22345606

249. MLCL (1-16:0, 2-18:1, 4-16:1):PC (1-16:0, 2-16:1) acyltransferase, mitochondrial membrane, EC 2.3.1.23
   monolysocardiolipin (1-16:0, 2-18:1, 4-16:1) + phosphatidylcholine (1-16:0, 2-16:1) <=> cardiolipin (1-16:0, 2-18:1, 3-16:1, 4-16:1) + 1-acylglycerophosphocholine (16:0)  (mitochondrial membrane)
   Genes: TAZ1 [YPR140W]
   Evidence: PMID 22345606

250. MLCL (1-16:0, 2-18:1, 4-16:1):PC (1-16:1, 2-16:1) acyltransferase, mitochondrial membrane, EC 2.3.1.23
   monolysocardiolipin (1-16:0, 2-18:1, 4-16:1) + phosphatidylcholine (1-16:1, 2-16:1) <=> cardiolipin (1-16:0, 2-18:1, 3-16:1, 4-16:1) + 1-acylglycerophosphocholine (16:1)  (mitochondrial membrane)
   Genes: TAZ1 [YPR140W]
   Evidence: PMID 22345606

251. MLCL (1-16:0, 2-18:1, 4-16:1):PC (1-18:1, 2-16:1) acyltransferase, mitochondrial membrane, EC 2.3.1.23
   monolysocardiolipin (1-16:0, 2-18:1, 4-16:1) + phosphatidylcholine (1-18:1, 2-16:1) <=> cardiolipin (1-16:0, 2-18:1, 3-16:1, 4-16:1) + 1-acylglycerophosphocholine (18:1)  (mitochondrial membrane)
   Genes: TAZ1 [YPR140W]
   Evidence: PMID 22345606

252. MLCL (1-18:0, 2-16:1, 4-18:1):PC (1-18:1, 2-18:1) acyltransferase, mitochondrial membrane, EC 2.3.1.23
   monolysocardiolipin (1-18:0, 2-16:1, 4-18:1) + phosphatidylcholine (1-18:1, 2-18:1) <=> 1-acylglycerophosphocholine (18:1) + cardiolipin (1-18:0, 2-16:1, 3-18:1, 4-18:1)  (mitochondrial membrane)
   Genes: TAZ1 [YPR140W]
   Evidence: PMID 22345606

253. MLCL (1-18:1, 2-16:1, 4-18:1):PC (1-18:1, 2-18:1) acyltransferase, mitochondrial membrane, EC 2.3.1.23
   monolysocardiolipin (1-18:1, 2-16:1, 4-18:1) + phosphatidylcholine (1-18:1, 2-18:1) <=> 1-acylglycerophosphocholine (18:1) + cardiolipin (1-18:1, 2-16:1, 3-18:1, 4-18:1)  (mitochondrial membrane)
   Genes: TAZ1 [YPR140W]
   Evidence: PMID 22345606

254. MLCL (1-16:0, 2-18:1, 4-16:1):PC (1-18:1, 2-18:1) acyltransferase, mitochondrial membrane, EC 2.3.1.23
   monolysocardiolipin (1-16:0, 2-18:1, 4-16:1) + phosphatidylcholine (1-18:1, 2-18:1) <=> cardiolipin (1-16:0, 2-18:1, 3-18:1, 4-16:1) + 1-acylglycerophosphocholine (18:1)  (mitochondrial membrane)
   Genes: TAZ1 [YPR140W]
   Evidence: PMID 22345606

255. CL (1-16:0, 2-18:1, 3-18:1, 4-16:1) phospholipase (1-position), mitochondrial membrane, EC 3.5.1.-
   H2O + cardiolipin (1-16:0, 2-18:1, 3-18:1, 4-16:1) => H+ + palmitate + monolysocardiolipin (2-18:1, 3-18:1, 4-16:1)  (mitochondrial membrane)
   Genes: CLD1 [YGR110W]
   Evidence: PMID 22345606

256. MLCL (1-16:0, 2-18:1, 4-16:1):PC (1-16:0, 2-18:1) acyltransferase, mitochondrial membrane, EC 2.3.1.23
   monolysocardiolipin (1-16:0, 2-18:1, 4-16:1) + phosphatidylcholine (1-16:0, 2-18:1) <=> cardiolipin (1-16:0, 2-18:1, 3-18:1, 4-16:1) + 1-acylglycerophosphocholine (16:0)  (mitochondrial membrane)
   Genes: TAZ1 [YPR140W]
   Evidence: PMID 22345606

257. MLCL (1-16:0, 2-18:1, 4-16:1):PC (1-16:1, 2-18:1) acyltransferase, mitochondrial membrane, EC 2.3.1.23
   monolysocardiolipin (1-16:0, 2-18:1, 4-16:1) + phosphatidylcholine (1-16:1, 2-18:1) <=> cardiolipin (1-16:0, 2-18:1, 3-18:1, 4-16:1) + 1-acylglycerophosphocholine (16:1)  (mitochondrial membrane)
   Genes: TAZ1 [YPR140W]
   Evidence: PMID 22345606

258. MLCL (1-16:0, 2-18:1, 4-16:1):PC (1-18:0, 2-18:1) acyltransferase, mitochondrial membrane, EC 2.3.1.23
   monolysocardiolipin (1-16:0, 2-18:1, 4-16:1) + phosphatidylcholine (1-18:0, 2-18:1) <=> cardiolipin (1-16:0, 2-18:1, 3-18:1, 4-16:1) + 1-acylglycerophosphocholine (18:0)  (mitochondrial membrane)
   Genes: TAZ1 [YPR140W]
   Evidence: PMID 22345606

259. MLCL (1-16:0, 2-18:1, 4-18:1):PC (1-18:0, 2-16:1) acyltransferase, mitochondrial membrane, EC 2.3.1.23
   monolysocardiolipin (1-16:0, 2-18:1, 4-18:1) + phosphatidylcholine (1-18:0, 2-16:1) <=> cardiolipin (1-16:0, 2-18:1, 3-16:1, 4-18:1) + 1-acylglycerophosphocholine (18:0)  (mitochondrial membrane)
   Genes: TAZ1 [YPR140W]
   Evidence: PMID 22345606

260. CL (1-16:0, 2-18:1, 3-16:1, 4-18:1) phospholipase (1-position), mitochondrial membrane, EC 3.5.1.-
   H2O + cardiolipin (1-16:0, 2-18:1, 3-16:1, 4-18:1) => H+ + palmitate + monolysocardiolipin (2-18:1, 3-16:1, 4-18:1)  (mitochondrial membrane)
   Genes: CLD1 [YGR110W]
   Evidence: PMID 22345606

261. MLCL (2-18:1, 3-16:1, 4-18:1):PC (1-16:1, 2-18:1) acyltransferase, mitochondrial membrane, EC 2.3.1.23
   monolysocardiolipin (2-18:1, 3-16:1, 4-18:1) + phosphatidylcholine (1-16:1, 2-18:1) <=> 1-acylglycerophosphocholine (16:1) + cardiolipin (1-18:1, 2-18:1, 3-16:1, 4-18:1)  (mitochondrial membrane)
   Genes: TAZ1 [YPR140W]
   Evidence: PMID 22345606

262. MLCL (2-18:1, 3-16:0, 4-18:1):PC (1-16:1, 2-18:1) acyltransferase, mitochondrial membrane, EC 2.3.1.23
   monolysocardiolipin (2-18:1, 3-16:0, 4-18:1) + phosphatidylcholine (1-16:1, 2-18:1) <=> 1-acylglycerophosphocholine (16:1) + cardiolipin (1-18:1, 2-18:1, 3-16:0, 4-18:1)  (mitochondrial membrane)
   Genes: TAZ1 [YPR140W]
   Evidence: PMID 22345606

263. MLCL (1-16:0, 2-16:1, 4-18:1):PC (1-16:1, 2-18:1) acyltransferase, mitochondrial membrane, EC 2.3.1.23
   monolysocardiolipin (1-16:0, 2-16:1, 4-18:1) + phosphatidylcholine (1-16:1, 2-18:1) <=> 1-acylglycerophosphocholine (16:1) + cardiolipin (1-16:0, 2-16:1, 3-18:1, 4-18:1)  (mitochondrial membrane)
   Genes: TAZ1 [YPR140W]
   Evidence: PMID 22345606

264. MLCL (1-16:1, 2-16:1, 4-18:1):PC (1-16:1, 2-18:1) acyltransferase, mitochondrial membrane, EC 2.3.1.23
   monolysocardiolipin (1-16:1, 2-16:1, 4-18:1) + phosphatidylcholine (1-16:1, 2-18:1) <=> 1-acylglycerophosphocholine (16:1) + cardiolipin (1-16:1, 2-16:1, 3-18:1, 4-18:1)  (mitochondrial membrane)
   Genes: TAZ1 [YPR140W]
   Evidence: PMID 22345606

265. MLCL (1-18:0, 2-16:1, 4-18:1):PC (1-16:1, 2-18:1) acyltransferase, mitochondrial membrane, EC 2.3.1.23
   monolysocardiolipin (1-18:0, 2-16:1, 4-18:1) + phosphatidylcholine (1-16:1, 2-18:1) <=> 1-acylglycerophosphocholine (16:1) + cardiolipin (1-18:0, 2-16:1, 3-18:1, 4-18:1)  (mitochondrial membrane)
   Genes: TAZ1 [YPR140W]
   Evidence: PMID 22345606

266. MLCL (1-18:1, 2-16:1, 4-18:1):PC (1-16:1, 2-18:1) acyltransferase, mitochondrial membrane, EC 2.3.1.23
   monolysocardiolipin (1-18:1, 2-16:1, 4-18:1) + phosphatidylcholine (1-16:1, 2-18:1) <=> 1-acylglycerophosphocholine (16:1) + cardiolipin (1-18:1, 2-16:1, 3-18:1, 4-18:1)  (mitochondrial membrane)
   Genes: TAZ1 [YPR140W]
   Evidence: PMID 22345606

267. MLCL (1-16:0, 2-18:1, 4-18:1):PC (1-16:1, 2-16:1) acyltransferase, mitochondrial membrane, EC 2.3.1.23
   monolysocardiolipin (1-16:0, 2-18:1, 4-18:1) + phosphatidylcholine (1-16:1, 2-16:1) <=> cardiolipin (1-16:0, 2-18:1, 3-16:1, 4-18:1) + 1-acylglycerophosphocholine (16:1)  (mitochondrial membrane)
   Genes: TAZ1 [YPR140W]
   Evidence: PMID 22345606

268. MLCL (1-16:0, 2-18:1, 4-18:1):PC (1-16:0, 2-16:1) acyltransferase, mitochondrial membrane, EC 2.3.1.23
   monolysocardiolipin (1-16:0, 2-18:1, 4-18:1) + phosphatidylcholine (1-16:0, 2-16:1) <=> cardiolipin (1-16:0, 2-18:1, 3-16:1, 4-18:1) + 1-acylglycerophosphocholine (16:0)  (mitochondrial membrane)
   Genes: TAZ1 [YPR140W]
   Evidence: PMID 22345606

269. MLCL (1-16:0, 2-18:1, 4-18:1):PC (1-18:1, 2-16:1) acyltransferase, mitochondrial membrane, EC 2.3.1.23
   monolysocardiolipin (1-16:0, 2-18:1, 4-18:1) + phosphatidylcholine (1-18:1, 2-16:1) <=> cardiolipin (1-16:0, 2-18:1, 3-16:1, 4-18:1) + 1-acylglycerophosphocholine (18:1)  (mitochondrial membrane)
   Genes: TAZ1 [YPR140W]
   Evidence: PMID 22345606

270. MLCL (1-16:0, 2-18:1, 4-18:1):PC (1-18:1, 2-18:1) acyltransferase, mitochondrial membrane, EC 2.3.1.23
   monolysocardiolipin (1-16:0, 2-18:1, 4-18:1) + phosphatidylcholine (1-18:1, 2-18:1) <=> 1-acylglycerophosphocholine (18:1) + cardiolipin (1-16:0, 2-18:1, 3-18:1, 4-18:1)  (mitochondrial membrane)
   Genes: TAZ1 [YPR140W]
   Evidence: PMID 22345606

271. MLCL (1-16:1, 2-18:1, 4-18:1):PC (1-18:1, 2-18:1) acyltransferase, mitochondrial membrane, EC 2.3.1.23
   monolysocardiolipin (1-16:1, 2-18:1, 4-18:1) + phosphatidylcholine (1-18:1, 2-18:1) <=> 1-acylglycerophosphocholine (18:1) + cardiolipin (1-16:1, 2-18:1, 3-18:1, 4-18:1)  (mitochondrial membrane)
   Genes: TAZ1 [YPR140W]
   Evidence: PMID 22345606

272. lysoPC acyltransferase (1-18:1, 2-16:1), mitochondrial membrane
   1-acylglycerophosphocholine (18:1) + palmitoleoyl-CoA(4-) => phosphatidylcholine (1-18:1, 2-16:1) + CoA  (mitochondrial membrane)

273. lysoPC acyltransferase (1-18:1, 2-18:1), mitochondrial membrane
   1-acylglycerophosphocholine (18:1) + oleoyl-CoA => phosphatidylcholine (1-18:1, 2-18:1) + CoA  (mitochondrial membrane)

274. MLCL (1-16:1, 2-18:1, 4-18:1):PC (1-16:0, 2-18:1) acyltransferase, mitochondrial membrane, EC 2.3.1.23
   monolysocardiolipin (1-16:1, 2-18:1, 4-18:1) + phosphatidylcholine (1-16:0, 2-18:1) <=> 1-acylglycerophosphocholine (16:0) + cardiolipin (1-16:1, 2-18:1, 3-18:1, 4-18:1)  (mitochondrial membrane)
   Genes: TAZ1 [YPR140W]
   Evidence: PMID 22345606

275. MLCL (1-16:0, 2-18:1, 4-18:1):PC (1-16:0, 2-18:1) acyltransferase, mitochondrial membrane, EC 2.3.1.23
   monolysocardiolipin (1-16:0, 2-18:1, 4-18:1) + phosphatidylcholine (1-16:0, 2-18:1) <=> 1-acylglycerophosphocholine (16:0) + cardiolipin (1-16:0, 2-18:1, 3-18:1, 4-18:1)  (mitochondrial membrane)
   Genes: TAZ1 [YPR140W]
   Evidence: PMID 22345606

276. lysoPC acyltransferase (1-16:0, 2-16:1), mitochondrial membrane
   1-acylglycerophosphocholine (16:0) + palmitoleoyl-CoA(4-) => phosphatidylcholine (1-16:0, 2-16:1) + CoA  (mitochondrial membrane)

277. lysoPC acyltransferase (1-16:0, 2-18:1), mitochondrial membrane
   1-acylglycerophosphocholine (16:0) + oleoyl-CoA => phosphatidylcholine (1-16:0, 2-18:1) + CoA  (mitochondrial membrane)

278. MLCL (1-16:0, 2-18:1, 4-18:1):PC (1-16:1, 2-18:1) acyltransferase, mitochondrial membrane, EC 2.3.1.23
   monolysocardiolipin (1-16:0, 2-18:1, 4-18:1) + phosphatidylcholine (1-16:1, 2-18:1) <=> 1-acylglycerophosphocholine (16:1) + cardiolipin (1-16:0, 2-18:1, 3-18:1, 4-18:1)  (mitochondrial membrane)
   Genes: TAZ1 [YPR140W]
   Evidence: PMID 22345606

279. MLCL (1-16:1, 2-18:1, 4-18:1):PC (1-16:1, 2-18:1) acyltransferase, mitochondrial membrane, EC 2.3.1.23
   monolysocardiolipin (1-16:1, 2-18:1, 4-18:1) + phosphatidylcholine (1-16:1, 2-18:1) <=> 1-acylglycerophosphocholine (16:1) + cardiolipin (1-16:1, 2-18:1, 3-18:1, 4-18:1)  (mitochondrial membrane)
   Genes: TAZ1 [YPR140W]
   Evidence: PMID 22345606

280. lysoPC acyltransferase (1-16:1, 2-16:1), mitochondrial membrane
   1-acylglycerophosphocholine (16:1) + palmitoleoyl-CoA(4-) => phosphatidylcholine (1-16:1, 2-16:1) + CoA  (mitochondrial membrane)

281. lysoPC acyltransferase (1-16:1, 2-18:1), mitochondrial membrane
   1-acylglycerophosphocholine (16:1) + oleoyl-CoA => phosphatidylcholine (1-16:1, 2-18:1) + CoA  (mitochondrial membrane)

282. MLCL (1-16:1, 2-18:1, 4-18:1):PC (1-18:0, 2-18:1) acyltransferase, mitochondrial membrane, EC 2.3.1.23
   monolysocardiolipin (1-16:1, 2-18:1, 4-18:1) + phosphatidylcholine (1-18:0, 2-18:1) <=> 1-acylglycerophosphocholine (18:0) + cardiolipin (1-16:1, 2-18:1, 3-18:1, 4-18:1)  (mitochondrial membrane)
   Genes: TAZ1 [YPR140W]
   Evidence: PMID 22345606

283. MLCL (1-16:0, 2-18:1, 4-18:1):PC (1-18:0, 2-18:1) acyltransferase, mitochondrial membrane, EC 2.3.1.23
   monolysocardiolipin (1-16:0, 2-18:1, 4-18:1) + phosphatidylcholine (1-18:0, 2-18:1) <=> 1-acylglycerophosphocholine (18:0) + cardiolipin (1-16:0, 2-18:1, 3-18:1, 4-18:1)  (mitochondrial membrane)
   Genes: TAZ1 [YPR140W]
   Evidence: PMID 22345606

284. lysoPC acyltransferase (1-18:0, 2-16:1), mitochondrial membrane
   1-acylglycerophosphocholine (18:0) + palmitoleoyl-CoA(4-) => phosphatidylcholine (1-18:0, 2-16:1) + CoA  (mitochondrial membrane)

285. lysoPC acyltransferase (1-18:0, 2-18:1), mitochondrial membrane
   1-acylglycerophosphocholine (18:0) + oleoyl-CoA => phosphatidylcholine (1-18:0, 2-18:1) + CoA  (mitochondrial membrane)

286. CL (1-16:0, 2-16:1, 3-18:0, 4-16:1) phospholipase (1-position), mitochondrial membrane, EC 3.5.1.-
   H2O + cardiolipin (1-16:0, 2-16:1, 3-18:0, 4-16:1) => H+ + palmitate + monolysocardiolipin (2-16:1, 3-18:0, 4-16:1)  (mitochondrial membrane)
   Genes: CLD1 [YGR110W]
   Evidence: PMID 22345606

287. CL (1-16:0, 2-16:1, 3-16:0, 4-18:1) phospholipase (1-position), mitochondrial membrane, EC 3.5.1.-
   H2O + cardiolipin (1-16:0, 2-16:1, 3-16:0, 4-18:1) => H+ + palmitate + monolysocardiolipin (2-16:1, 3-16:0, 4-18:1)  (mitochondrial membrane)
   Genes: CLD1 [YGR110W]
   Evidence: PMID 22345606

288. CL (1-18:0, 2-16:1, 3-16:0, 4-16:1) phospholipase (1-position), mitochondrial membrane, EC 3.5.1.-
   H2O + cardiolipin (1-18:0, 2-16:1, 3-16:0, 4-16:1) => H+ + monolysocardiolipin (2-16:1, 3-16:0, 4-16:1) + stearate  (mitochondrial membrane)
   Genes: CLD1 [YGR110W]
   Evidence: PMID 22345606

289. CL (1-18:0, 2-16:1, 3-18:0, 4-16:1) phospholipase (1-position), mitochondrial membrane, EC 3.5.1.-
   H2O + cardiolipin (1-18:0, 2-16:1, 3-18:0, 4-16:1) => H+ + monolysocardiolipin (2-16:1, 3-18:0, 4-16:1) + stearate  (mitochondrial membrane)
   Genes: CLD1 [YGR110W]
   Evidence: PMID 22345606

290. CL (1-18:0, 2-16:1, 3-16:0, 4-18:1) phospholipase (1-position), mitochondrial membrane, EC 3.5.1.-
   H2O + cardiolipin (1-18:0, 2-16:1, 3-16:0, 4-18:1) => H+ + monolysocardiolipin (2-16:1, 3-16:0, 4-18:1) + stearate  (mitochondrial membrane)
   Genes: CLD1 [YGR110W]
   Evidence: PMID 22345606

291. CL (1-16:0, 2-18:1, 3-16:0, 4-16:1) phospholipase (1-position), mitochondrial membrane, EC 3.5.1.-
   H2O + cardiolipin (1-16:0, 2-18:1, 3-16:0, 4-16:1) => H+ + palmitate + monolysocardiolipin (2-18:1, 3-16:0, 4-16:1)  (mitochondrial membrane)
   Genes: CLD1 [YGR110W]
   Evidence: PMID 22345606

292. CL (1-16:0, 2-18:1, 3-18:0, 4-16:1) phospholipase (1-position), mitochondrial membrane, EC 3.5.1.-
   H2O + cardiolipin (1-16:0, 2-18:1, 3-18:0, 4-16:1) => H+ + palmitate + monolysocardiolipin (2-18:1, 3-18:0, 4-16:1)  (mitochondrial membrane)
   Genes: CLD1 [YGR110W]
   Evidence: PMID 22345606

293. CL (1-16:0, 2-18:1, 3-16:0, 4-18:1) phospholipase (1-position), mitochondrial membrane, EC 3.5.1.-
   H2O + cardiolipin (1-16:0, 2-18:1, 3-16:0, 4-18:1) => H+ + palmitate + monolysocardiolipin (2-18:1, 3-16:0, 4-18:1)  (mitochondrial membrane)
   Genes: CLD1 [YGR110W]
   Evidence: PMID 22345606

294. CL (1-16:0, 2-16:1, 3-16:0, 4-16:1) phospholipase (3-position), mitochondrial membrane, EC 3.5.1.-
   H2O + cardiolipin (1-16:0, 2-16:1, 3-16:0, 4-16:1) => H+ + palmitate + monolysocardiolipin (1-16:0, 2-16:1, 4-16:1)  (mitochondrial membrane)
   Genes: CLD1 [YGR110W]
   Evidence: PMID 22345606

295. CL (1-16:0, 2-16:1, 3-18:0, 4-16:1) phospholipase (3-position), mitochondrial membrane, EC 3.5.1.-
   H2O + cardiolipin (1-16:0, 2-16:1, 3-18:0, 4-16:1) => H+ + stearate + monolysocardiolipin (1-16:0, 2-16:1, 4-16:1)  (mitochondrial membrane)
   Genes: CLD1 [YGR110W]
   Evidence: PMID 22345606

296. CL (1-16:0, 2-16:1, 3-16:0, 4-18:1) phospholipase (3-position), mitochondrial membrane, EC 3.5.1.-
   H2O + cardiolipin (1-16:0, 2-16:1, 3-16:0, 4-18:1) => H+ + palmitate + monolysocardiolipin (1-16:0, 2-16:1, 4-18:1)  (mitochondrial membrane)
   Genes: CLD1 [YGR110W]
   Evidence: PMID 22345606

297. CL (1-18:0, 2-16:1, 3-16:0, 4-16:1) phospholipase (3-position), mitochondrial membrane, EC 3.5.1.-
   H2O + cardiolipin (1-18:0, 2-16:1, 3-16:0, 4-16:1) => H+ + palmitate + monolysocardiolipin (1-18:0, 2-16:1, 4-16:1)  (mitochondrial membrane)
   Genes: CLD1 [YGR110W]
   Evidence: PMID 22345606

298. CL (1-18:0, 2-16:1, 3-18:0, 4-16:1) phospholipase (3-position), mitochondrial membrane, EC 3.5.1.-
   H2O + cardiolipin (1-18:0, 2-16:1, 3-18:0, 4-16:1) => H+ + stearate + monolysocardiolipin (1-18:0, 2-16:1, 4-16:1)  (mitochondrial membrane)
   Genes: CLD1 [YGR110W]
   Evidence: PMID 22345606

299. CL (1-18:0, 2-16:1, 3-16:0, 4-18:1) phospholipase (3-position), mitochondrial membrane, EC 3.5.1.-
   H2O + cardiolipin (1-18:0, 2-16:1, 3-16:0, 4-18:1) => H+ + palmitate + monolysocardiolipin (1-18:0, 2-16:1, 4-18:1)  (mitochondrial membrane)
   Genes: CLD1 [YGR110W]
   Evidence: PMID 22345606

300. CL (1-16:0, 2-18:1, 3-16:0, 4-16:1) phospholipase (3-position), mitochondrial membrane, EC 3.5.1.-
   H2O + cardiolipin (1-16:0, 2-18:1, 3-16:0, 4-16:1) => H+ + palmitate + monolysocardiolipin (1-16:0, 2-18:1, 4-16:1)  (mitochondrial membrane)
   Genes: CLD1 [YGR110W]
   Evidence: PMID 22345606

301. CL (1-16:0, 2-18:1, 3-18:0, 4-16:1) phospholipase (3-position), mitochondrial membrane, EC 3.5.1.-
   H2O + cardiolipin (1-16:0, 2-18:1, 3-18:0, 4-16:1) => H+ + stearate + monolysocardiolipin (1-16:0, 2-18:1, 4-16:1)  (mitochondrial membrane)
   Genes: CLD1 [YGR110W]
   Evidence: PMID 22345606

302. CL (1-16:0, 2-18:1, 3-16:0, 4-18:1) phospholipase (3-position), mitochondrial membrane, EC 3.5.1.-
   H2O + cardiolipin (1-16:0, 2-18:1, 3-16:0, 4-18:1) => H+ + palmitate + monolysocardiolipin (1-16:0, 2-18:1, 4-18:1)  (mitochondrial membrane)
   Genes: CLD1 [YGR110W]
   Evidence: PMID 22345606

303. PS phospholipase B (1-16:0, 2-16:1), cell envelope, EC 3.1.1.5
   H2O + phosphatidyl-L-serine (1-16:0, 2-16:1) => H+ + palmitoleate + 1-acylglycerophosphoserine (16:0)  (cell envelope)
   Genes: PLB2 [YMR006C] or PLB3 [YOL011W]
   Evidence: PMID 22345606

304. LPS phospholipase B (16:0), cell envelope, EC 3.1.1.5
   H2O + 1-acylglycerophosphoserine (16:0) => H+ + palmitate + sn-glycero-3-phosphoserine  (cell envelope)
   Genes: PLB2 [YMR006C] or PLB3 [YOL011W]
   Evidence: PMID 22345606

305. PS phospholipase B (1-16:1, 2-16:1), cell envelope, EC 3.1.1.5
   H2O + phosphatidyl-L-serine (1-16:1, 2-16:1) => H+ + palmitoleate + 1-acylglycerophosphoserine (16:1)  (cell envelope)
   Genes: PLB2 [YMR006C] or PLB3 [YOL011W]
   Evidence: PMID 22345606

306. LPS phospholipase B (16:1), cell envelope, EC 3.1.1.5
   H2O + 1-acylglycerophosphoserine (16:1) => H+ + palmitoleate + sn-glycero-3-phosphoserine  (cell envelope)
   Genes: PLB2 [YMR006C] or PLB3 [YOL011W]
   Evidence: PMID 22345606

307. PS phospholipase B (1-18:0, 2-16:1), cell envelope, EC 3.1.1.5
   H2O + phosphatidyl-L-serine (1-18:0, 2-16:1) => H+ + palmitoleate + 1-acylglycerophosphoserine (18:0)  (cell envelope)
   Genes: PLB2 [YMR006C] or PLB3 [YOL011W]
   Evidence: PMID 22345606

308. LPS phospholipase B (18:0), cell envelope, EC 3.1.1.5
   H2O + 1-acylglycerophosphoserine (18:0) => H+ + stearate + sn-glycero-3-phosphoserine  (cell envelope)
   Genes: PLB2 [YMR006C] or PLB3 [YOL011W]
   Evidence: PMID 22345606

309. PS phospholipase B (1-18:1, 2-16:1), cell envelope, EC 3.1.1.5
   H2O + phosphatidyl-L-serine (1-18:1, 2-16:1) => H+ + palmitoleate + 1-acylglycerophosphoserine (18:1)  (cell envelope)
   Genes: PLB2 [YMR006C] or PLB3 [YOL011W]
   Evidence: PMID 22345606

310. LPS phospholipase B (18:1), cell envelope, EC 3.1.1.5
   H2O + 1-acylglycerophosphoserine (18:1) => H+ + oleate + sn-glycero-3-phosphoserine  (cell envelope)
   Genes: PLB2 [YMR006C] or PLB3 [YOL011W]
   Evidence: PMID 22345606

311. PS phospholipase B (1-16:0, 2-18:1), cell envelope, EC 3.1.1.5
   H2O + phosphatidyl-L-serine (1-16:0, 2-18:1) => H+ + oleate + 1-acylglycerophosphoserine (16:0)  (cell envelope)
   Genes: PLB2 [YMR006C] or PLB3 [YOL011W]
   Evidence: PMID 22345606

312. PS phospholipase B (1-16:1, 2-18:1), cell envelope, EC 3.1.1.5
   H2O + phosphatidyl-L-serine (1-16:1, 2-18:1) => H+ + oleate + 1-acylglycerophosphoserine (16:1)  (cell envelope)
   Genes: PLB2 [YMR006C] or PLB3 [YOL011W]
   Evidence: PMID 22345606

313. PS phospholipase B (1-18:0, 2-18:1), cell envelope, EC 3.1.1.5
   H2O + phosphatidyl-L-serine (1-18:0, 2-18:1) => H+ + oleate + 1-acylglycerophosphoserine (18:0)  (cell envelope)
   Genes: PLB2 [YMR006C] or PLB3 [YOL011W]
   Evidence: PMID 22345606

314. PS phospholipase B (1-18:1, 2-18:1), cell envelope, EC 3.1.1.5
   H2O + phosphatidyl-L-serine (1-18:1, 2-18:1) => H+ + oleate + 1-acylglycerophosphoserine (18:1)  (cell envelope)
   Genes: PLB2 [YMR006C] or PLB3 [YOL011W]
   Evidence: PMID 22345606

315. PI phospholipase B (1-16:0, 2-16:1), cell envelope, EC 3.1.1.5
   1-phosphatidyl-1D-myo-inositol (1-16:0, 2-16:1) + H2O => H+ + palmitoleate + 1-acylglycerophosphoinositol (16:0)  (cell envelope)
   Genes: PLB3 [YOL011W]
   Evidence: PMID 22345606

316. LPI phospholipase B (16:0), cell envelope, EC 3.1.1.5
   H2O + 1-acylglycerophosphoinositol (16:0) => 2 H+ + palmitate + 1-(sn-glycero-3-phospho)-1D-myo-inositol  (cell envelope)
   Genes: PLB3 [YOL011W]
   Evidence: PMID 22345606
   Note: model.S(600,1752) curated (PR #222)

317. PI phospholipase B (1-16:1, 2-16:1), cell envelope, EC 3.1.1.5
   1-phosphatidyl-1D-myo-inositol (1-16:1, 2-16:1) + H2O => H+ + palmitoleate + 1-acylglycerophosphoinositol (16:1)  (cell envelope)
   Genes: PLB3 [YOL011W]
   Evidence: PMID 22345606

318. LPI phospholipase B (16:1), cell envelope, EC 3.1.1.5
   H2O + 1-acylglycerophosphoinositol (16:1) => 2 H+ + palmitoleate + 1-(sn-glycero-3-phospho)-1D-myo-inositol  (cell envelope)
   Genes: PLB3 [YOL011W]
   Evidence: PMID 22345606
   Note: model.S(600,1753) curated (PR #222)

319. PI phospholipase B (1-18:0, 2-16:1), cell envelope, EC 3.1.1.5
   1-phosphatidyl-1D-myo-inositol (1-18:0, 2-16:1) + H2O => H+ + palmitoleate + 1-acylglycerophosphoinositol (18:0)  (cell envelope)
   Genes: PLB3 [YOL011W]
   Evidence: PMID 22345606

320. LPI phospholipase B (18:0), cell envelope, EC 3.1.1.5
   H2O + 1-acylglycerophosphoinositol (18:0) => 2 H+ + stearate + 1-(sn-glycero-3-phospho)-1D-myo-inositol  (cell envelope)
   Genes: PLB3 [YOL011W]
   Evidence: PMID 22345606
   Note: model.S(600,1754) curated (PR #222)

321. PI phospholipase B (1-18:1, 2-16:1), cell envelope, EC 3.1.1.5
   1-phosphatidyl-1D-myo-inositol (1-18:1, 2-16:1) + H2O => H+ + palmitoleate + 1-acylglycerophosphoinositol (18:1)  (cell envelope)
   Genes: PLB3 [YOL011W]
   Evidence: PMID 22345606

322. LPI phospholipase B (18:1), cell envelope, EC 3.1.1.5
   H2O + 1-acylglycerophosphoinositol (18:1) => 2 H+ + oleate + 1-(sn-glycero-3-phospho)-1D-myo-inositol  (cell envelope)
   Genes: PLB3 [YOL011W]
   Evidence: PMID 22345606
   Note: model.S(600,1755) curated (PR #222)

323. PI phospholipase B (1-16:0, 2-18:1), cell envelope, EC 3.1.1.5
   1-phosphatidyl-1D-myo-inositol (1-16:0, 2-18:1) + H2O => H+ + oleate + 1-acylglycerophosphoinositol (16:0)  (cell envelope)
   Genes: PLB3 [YOL011W]
   Evidence: PMID 22345606

324. PI phospholipase B (1-16:1, 2-18:1), cell envelope, EC 3.1.1.5
   1-phosphatidyl-1D-myo-inositol (1-16:1, 2-18:1) + H2O => H+ + oleate + 1-acylglycerophosphoinositol (16:1)  (cell envelope)
   Genes: PLB3 [YOL011W]
   Evidence: PMID 22345606

325. PI phospholipase B (1-18:0, 2-18:1), cell envelope, EC 3.1.1.5
   1-phosphatidyl-1D-myo-inositol (1-18:0, 2-18:1) + H2O => H+ + oleate + 1-acylglycerophosphoinositol (18:0)  (cell envelope)
   Genes: PLB3 [YOL011W]
   Evidence: PMID 22345606

326. PI phospholipase B (1-18:1, 2-18:1), cell envelope, EC 3.1.1.5
   1-phosphatidyl-1D-myo-inositol (1-18:1, 2-18:1) + H2O => H+ + oleate + 1-acylglycerophosphoinositol (18:1)  (cell envelope)
   Genes: PLB3 [YOL011W]
   Evidence: PMID 22345606

327. PG phospholipase C (1-16:0, 2-16:1), mitochondrial membrane, EC 3.1.4.-
   H2O + phosphatidylglycerol (1-16:0, 2-16:1) => 2 H+ + glycerol 3-phosphate + diglyceride (1-16:0, 2-16:1)  (mitochondrial membrane)
   Genes: PGC1 [YPL206C]
   Evidence: PMID 22345606
   Note: model.S(1588,1772) curated (PR #222)

328. PG phospholipase C (1-16:1, 2-16:1), mitochondrial membrane, EC 3.1.4.-
   H2O + phosphatidylglycerol (1-16:1, 2-16:1) => 2 H+ + glycerol 3-phosphate + diglyceride (1-16:1, 2-16:1)  (mitochondrial membrane)
   Genes: PGC1 [YPL206C]
   Evidence: PMID 22345606
   Note: model.S(1588,1773) curated (PR #222)

329. PG phospholipase C (1-18:0, 2-16:1), mitochondrial membrane, EC 3.1.4.-
   H2O + phosphatidylglycerol (1-18:0, 2-16:1) => 2 H+ + glycerol 3-phosphate + diglyceride (1-18:0, 2-16:1)  (mitochondrial membrane)
   Genes: PGC1 [YPL206C]
   Evidence: PMID 22345606
   Note: model.S(1588,1774) curated (PR #222)

330. PG phospholipase C (1-18:1, 2-16:1), mitochondrial membrane, EC 3.1.4.-
   H2O + phosphatidylglycerol (1-18:1, 2-16:1) => 2 H+ + glycerol 3-phosphate + diglyceride (1-18:1, 2-16:1)  (mitochondrial membrane)
   Genes: PGC1 [YPL206C]
   Evidence: PMID 22345606
   Note: model.S(1588,1775) curated (PR #222)

331. PG phospholipase C (1-16:0, 2-18:1), mitochondrial membrane, EC 3.1.4.-
   H2O + phosphatidylglycerol (1-16:0, 2-18:1) => 2 H+ + glycerol 3-phosphate + diglyceride (1-16:0, 2-18:1)  (mitochondrial membrane)
   Genes: PGC1 [YPL206C]
   Evidence: PMID 22345606
   Note: model.S(1588,1776) curated (PR #222)

332. PG phospholipase C (1-16:1, 2-18:1), mitochondrial membrane, EC 3.1.4.-
   H2O + phosphatidylglycerol (1-16:1, 2-18:1) => 2 H+ + glycerol 3-phosphate + diglyceride (1-16:1, 2-18:1)  (mitochondrial membrane)
   Genes: PGC1 [YPL206C]
   Evidence: PMID 22345606
   Note: model.S(1588,1777) curated (PR #222)

333. glycerol-3-phosphate dehydrogenase (fad), EC 1.1.5.3
   FAD + glycerol 3-phosphate + H+ => dihydroxyacetone phosphate + FADH2  (mitochondrion)
   Genes: GUT2 [YIL155C]
   Note: model.S(606,384) curated (PR #222)

334. glycerol-3-phosphate dehydrogenase (NAD), EC 1.1.1.8
   dihydroxyacetone phosphate + H+ + NADH => glycerol 3-phosphate + NAD  (mitochondrion)
   Genes: GPD2 [YOL059W]

Subsystem: Glycerophospholipid metabolism